Selenocompound metabolism in Burkholderia pseudomallei BPC006
Subsystem of Path2Models BMID000000142601, a genome-scale metabolic model of Burkholderia pseudomallei BPC006. It holds 11 reactions and 13 genes.
The model assigns no subsystems; reactions are grouped by the KEGG pathway of their KEGG reaction, so a group may be only a fragment of its pathway. Arrows are two-way because the pipeline did not curate directions.

1. Hydrogen selenide:NADP+ oxidoreductase, EC 1.8.1.2, 1.8.1.9
   2 H(+) + 3 H2O + 3 NADP(+) + hydrogen selenide ⇌ 5 H(+) + selenous acid + 3 NADPH  (intracellular)
   Genes: BPC006_I3085

2. ATP:selenide, water phosphotransferase, EC 2.7.9.3
   H2O + ATP + hydrogen selenide ⇌ H(+) + selenophosphate + AMP + phosphate  (intracellular)
   Genes: BPC006_II0387

3. selenophosphate:L-seryl-tRNASec selenium transferase, EC 2.9.1.1
   H(+) + phosphate + L-selenocysteinyl-tRNA(Sec) ⇌ selenophosphate + L-seryl-tRNA(Sec)  (intracellular)
   Genes: BPC006_II2230

4. L-selenocysteine selenide-lyase (L-alanine-forming), EC 4.4.1.16
   H(+) + L-alanine zwitterion + an oxidized electron acceptor + hydrogen selenide ⇌ AH2 + L-selenocysteine zwitterion  (intracellular)
   Genes: BPC006_I2802 or BPC006_II1800

5. ATP:selenate adenylyltransferase, EC 2.7.7.4
   2 H(+) + selenic acid + ATP ⇌ 2 H(+) + diphosphate(3-) + adenosine 5'-phosphoselenate  (intracellular)
   Genes: BPC006_I1007 or BPC006_I2608

6. Selenomethionine:tRNAMet ligase (AMP-forming), EC 6.1.1.10
   diphosphate(3-) + AMP + Sem-tRNA(Met) ⇌ L-selenomethionine + ATP + tRNA(Met)  (intracellular)
   Genes: BPC006_I1047

7. Selenomethionine methanethiol-lyase (deaminating), EC 4.4.1.1, 4.4.1.11
   NH4(+) + 2-oxobutanoate + methylselenol ⇌ L-selenomethionine + H2O  (intracellular)
   Genes: BPC006_II1270

8. 5-methyltetrahydropteroyltri-L-glutamate:L-selenohomocysteine Se-methyltransferase, EC 2.1.1.13, 2.1.1.14
   5 H(+) + L-selenomethionine + tetrahydropteroyltri-L-glutamate(4-) ⇌ 5 H(+) + selenohomocysteine + 5-methyltetrahydropteroyltri-L-glutamate(4-)  (intracellular)
   Genes: BPC006_I0419 or BPC006_I0420 or BPC006_I3020

9. Selenocystathionine L-homocysteine-lyase (deaminating), EC 4.4.1.8
   2 H(+) + NH4(+) + pyruvate + selenohomocysteine ⇌ 2 H(+) + L-selenocystathionine + H2O  (intracellular)
   Genes: BPC006_I2239

10. Se-methyl-L-selenocysteine methaneselenol-lyase (deaminating; pyruvate-forming), EC 4.4.1.16
   H2O + Se-methyl-L-selenocysteine zwitterion ⇌ NH4(+) + pyruvate + methylselenol  (intracellular)
   Genes: BPC006_I2802 or BPC006_II1800

11. methaneselenol:NADP+ oxidoreductase, EC 1.8.1.9
   2 H2O + 2 NADP(+) + methylselenol ⇌ 2 H(+) + Methylselenic acid + 2 NADPH  (intracellular)
   Genes: BPC006_I3085